2-methyl-branched fatty acid beta-oxidation in Phytophthora infestans
Subsystem of 16bestgem Phytophthora infestans, a genome-scale metabolic model of Phytophthora infestans. It holds 14 reactions and 32 genes.

- a short-chain 2-methyl-branched fatty acid + coenzyme A + ATP => a short-chain 2-methyl fatty acyl-CoA + diphosphate + AMP in the cytosol. medium-chain fatty acid-CoA ligase, encoded by (PITG_01295T0) or (PITG_06566T0 and PITG_11656T0 and PITG_06570T0 and PITG_06574T0 and PITG_11655T0).
- a short-chain 2-methyl fatty acyl-CoA + an oxidized electron-transfer flavoprotein + H+ => a short-chain (2E)-2-methyl-2-enoyl-CoA + a reduced electron-transfer flavoprotein in the cytosol. RXN-21774, encoded by (PITG_15615T0 and PITG_06732T0) or (PITG_15615T0) or (PITG_06732T0).
- a short-chain (2E)-2-methyl-2-enoyl-CoA + H2O => a short-chain (3S)-3-hydroxy-2-methylacyl-CoA in the cytosol. RXN-21779, encoded by (PITG_17406T0) or (PITG_03865T0) or (PITG_01208T0) or (PITG_06693T0) or (PITG_02112T0) or (PITG_02853T0) or (PITG_02579T0) or (PITG_13257T0).
- a short-chain (3S)-3-hydroxy-2-methylacyl-CoA + NAD+ => a short-chain 2-methyl-3-oxoacyl-CoA + NADH + H+ in the cytosol. RXN-21782, encoded by PITG_05542T0.
- a short-chain 2-methyl-3-oxoacyl-CoA + coenzyme A => a short-chain 2-methyl fatty acyl-CoA + propanoyl-CoA in the cytosol. RXN-21785, encoded by (PITG_07953T0) or (PITG_01208T0) or (PITG_06693T0) or (PITG_07197T0) or (PITG_06674T0) or (PITG_06241T0) or (PITG_06674T0 and PITG_01783T0).
- a medium-chain 2-methyl-branched fatty acid + coenzyme A + ATP => a medium-chain 2-methyl fatty acyl-CoA + AMP + diphosphate in the cytosol. medium-chain fatty acid-CoA ligase, encoded by (PITG_01295T0) or (PITG_06566T0 and PITG_11656T0 and PITG_06570T0 and PITG_06574T0 and PITG_11655T0).
- a medium-chain 2-methyl fatty acyl-CoA + an oxidized electron-transfer flavoprotein + H+ => a medium-chain (2E)-2-methyl-2-enoyl-CoA + a reduced electron-transfer flavoprotein in the cytosol. RXN-21775, encoded by (PITG_20129T0 and PITG_16478T0) or (PITG_09848T0).
- H2O + a medium-chain (2E)-2-methyl-2-enoyl-CoA => a medium-chain (3S)-3-hydroxy-2-methylacyl-CoA in the cytosol. RXN-21780, encoded by (PITG_01208T0) or (PITG_06693T0) or (PITG_03865T0) or (PITG_17406T0) or (PITG_02853T0) or (PITG_02579T0) or (PITG_13257T0) or (PITG_02112T0).
- a medium-chain (3S)-3-hydroxy-2-methylacyl-CoA + NAD+ => a medium-chain 2-methyl-3-oxoacyl-CoA + NADH + H+ in the cytosol. RXN-21783, encoded by (PITG_01208T0) or (PITG_05542T0) or (PITG_06693T0) or (PITG_08061T0) or (PITG_02607T0) or (PITG_08421T0) or (PITG_07880T0) or (PITG_19054T0) or (PITG_13257T0) or (PITG_17999T0 and PITG_17998T0).
- a medium-chain 2-methyl-3-oxoacyl-CoA + coenzyme A => a medium-chain 2-methyl fatty acyl-CoA + propanoyl-CoA in the cytosol. RXN-21786, encoded by (PITG_07197T0) or (PITG_06693T0) or (PITG_07953T0) or (PITG_01208T0) or (PITG_06674T0) or (PITG_06241T0) or (PITG_06674T0 and PITG_01783T0).
- H+ + a long-chain 2-methyl fatty acyl-CoA + an oxidized electron-transfer flavoprotein => a long-chain (2E)-2-methyl-2-enoyl-CoA + a reduced electron-transfer flavoprotein in the cytosol. long-chain-acyl-CoA dehydrogenase, encoded by PITG_20129T0 and PITG_16478T0.
- a long-chain (2E)-2-methyl-2-enoyl-CoA + H2O => a long-chain (3S)-3-hydroxy-2-methylacyl-CoA in the cytosol. RXN-21781, encoded by (PITG_17406T0) or (PITG_03865T0) or (PITG_01208T0) or (PITG_06693T0) or (PITG_02112T0) or (PITG_02853T0) or (PITG_02579T0) or (PITG_13257T0).
- a long-chain (3S)-3-hydroxy-2-methylacyl-CoA + NAD+ => a long-chain 2-methyl-3-oxoacyl-CoA + NADH + H+ in the cytosol. RXN-21784, encoded by (PITG_06693T0) or (PITG_08061T0) or (PITG_05542T0) or (PITG_01208T0) or (PITG_08421T0) or (PITG_19054T0) or (PITG_07880T0) or (PITG_02607T0) or (PITG_13257T0) or (PITG_17999T0 and PITG_17998T0).
- a long-chain 2-methyl-3-oxoacyl-CoA + coenzyme A => a long-chain 2-methyl fatty acyl-CoA + propanoyl-CoA in the cytosol. RXN-21787, encoded by (PITG_07953T0) or (PITG_06674T0) or (PITG_06693T0) or (PITG_07197T0) or (PITG_06241T0) or (PITG_01208T0) or (PITG_06674T0 and PITG_01783T0).